One subsystem of AGORA2 Escherichia coli 88 0221, a genome-scale metabolic model of Escherichia coli 88 0221, version 2.01: 205 reactions and 74 genes (part 1 of 2).

- 2-Acyl-1-(1-Alkenyl)-Sn-Glycero-3-Phosphate + H2O <-> 1-Alkenyl-2-acylglycerol + 2 H+ + phosphate in the cytosol. 2-Acyl-1-(1-alkenyl)-sn-glycero-3-phosphate hydrolase, encoded by WP_001302045.1.
- 1-Alkenyl-2-acylglycerol + CDPcholine <-> Choline plasmalogen + CMP + H+ in the cytosol. CDPcholine:1-alkenyl-2-acylglycerol cholinephosphotransferase, encoded by WP_001295633.1.
- 1-alkyl-sn-glycerol 3-phosphate(1-) + Acetyl-CoA + H+ <-> 2-Acetyl-1-alkyl-sn-glycero-3-phosphate + CoA in the cytosol. Acetyl-CoA:1-alkyl-sn-glycero-3-phosphate 2-O-acetyltransferase, encoded by BD07_RS12885 or WP_000989419.1.
- 14-methyl-hexa-decanoyl-ACP + CoA <-> acyl carrier protein + fa12coa,Anteiso-C17:0 CoA Anteisoheptadecanoyl-CoA in the cytosol. 14-methyl-hexa-decanoyl-ACP[acyl-carrier-protein] transferase (EC 2.3.1.180), encoded by BD07_RS16505.
- 2-methylbutanoyl-CoA(4-) + acyl carrier protein <-> 2-methylbutanoyl-ACP,2-methylbutyryl-ACP + CoA in the cytosol. 2-methylbutanoyl-CoA[acyl-carrier-protein] transferase (EC 2.3.1.180), encoded by BD07_RS16505.
- 12-methyl-tetra-decanoyl-ACP + CoA <-> acyl carrier protein + fa4coa,Anteiso-C15:0 CoA Anteisopentadecanoyl-CoA in the cytosol. 12-methyl-tetra-decanoyl-ACP[acyl-carrier-protein] transferase (EC 2.3.1.180), encoded by BD07_RS16505.
- acyl carrier protein + isobutyryl-CoA(4-) <-> 2-methylpropionyl-ACP,isobutyryl-ACP + CoA in the cytosol. 2-methylpropionyl-CoA[acyl-carrier-protein] transferase (EC 2.3.1.180), encoded by BD07_RS16505.
- 14-methyl-pentadecanoyl-ACP + CoA <-> acyl carrier protein + fa6coa,Iso-C16:0 CoA Isohexadecanoyl-CoA in the cytosol. 14-methyl-pentadecanoyl-ACP[acyl-carrier-protein] transferase (EC 2.3.1.180), encoded by BD07_RS16505.
- 15-methyl-hexa-decanoyl-ACP + CoA <-> acyl carrier protein + fa11coa, Iso-C17:0 CoA Isoheptadecanoyl-CoA in the cytosol. 15-methyl-hexa-decanoyl-ACP[acyl-carrier-protein] transferase (EC 2.3.1.180), encoded by BD07_RS16505.
- 13-methyl-tetra-decanoyl-ACP + CoA <-> acyl carrier protein + fa3coa,Iso-C15:0 CoA Isopentadecanoyl-CoA in the cytosol. 13-methyl-tetra-decanoyl-ACP[acyl-carrier-protein] transferase (EC 2.3.1.180), encoded by BD07_RS16505.
- 12-methyl-tridecanoyl-ACP + CoA <-> acyl carrier protein + fa1coa,Iso-C14:0 CoA Isotetradecanoyl-CoA in the cytosol. 12-methyl-tridecanoyl-ACP[acyl-carrier-protein] transferase (EC 2.3.1.180), encoded by BD07_RS16505.
- acyl carrier protein + Isovaleryl-CoA <-> 3-methylbutanoyl-ACP,isovaleryl-ACP + CoA in the cytosol. 3-methylbutanoyl-CoA[acyl-carrier-protein] transferase (EC 2.3.1.180), encoded by BD07_RS16505.
- CoA + Palmitoyl-ACP (n-C16:0ACP) <-> acyl carrier protein + Palmitoyl-CoA (n-C16:0CoA) in the cytosol. hexadecanoyl-ACP[acyl-carrier-protein] transferase (EC 2.3.1.180), encoded by BD07_RS16505.
- CoA + Octadecanoyl-ACP (n-C18:0ACP) <-> acyl carrier protein + Stearoyl-CoA (n-C18:0CoA) in the cytosol. stearyl-ACP[acyl-carrier-protein] transferase (EC 2.3.1.180), encoded by BD07_RS16505.
- CoA + Myristoyl-ACP (n-C14:0ACP) <-> acyl carrier protein + Tetradecanoyl-CoA (n-C14:0CoA) in the cytosol. tetradecanoyl-ACP[acyl-carrier-protein] transferase (EC 2.3.1.180), encoded by BD07_RS16505.
- 1-tetradecanoyl-sn-glycerol 3-phosphate + Tetradecanoyl-CoA (n-C14:0CoA) -> CoA + 1,2-ditetradecanoyl-sn-glycerol 3-phosphate in the cytosol. myristoyl-1-acylglycerol-3-phosphate O-acyltransferase (EC 2.3.1.51), encoded by BD07_RS06030 or WP_000965712.1.
- CTP + H+ + 1,2-ditetradecanoyl-sn-glycerol 3-phosphate -> CDP-1,2-ditetradecanoylglycerol + Diphosphate in the cytosol. CDP-diacylglycerol synthetase (n-C14:0) (EC 2.7.7.41), encoded by WP_000922446.1 or WP_000890958.1 or BD07_RS14635 or BD07_RS0124015.
- CDP-1,2-ditetradecanoylglycerol + H2O -> CMP + 2 H+ + 1,2-ditetradecanoyl-sn-glycerol 3-phosphate in the cytosol. CDP-Diacylglycerol pyrophostatase (n-C14:0) (EC 3.6.1.26), encoded by BD07_RS01505 or WP_000708998.1.
- CDP-1,2-ditetradecanoylglycerol + Glycerol 3-phosphate -> CMP + H+ + Phosphatidylglycerophosphate (ditetradecanoyl, n-C14:0) in the cytosol. Phosphatidylglycerol synthase (n-C14:0) (EC 2.7.8.5), encoded by BD07_RS14640 or WP_001160187.1 or BD07_RS11970.
- H2O + Phosphatidylglycerophosphate (ditetradecanoyl, n-C14:0) -> Phosphatidylglycerol (ditetradecanoyl, n-C14:0) + phosphate in the cytosol. phosphatidylglycerol phosphate phosphatase (n-C14:0) (EC 3.1.3.27), encoded by (BD07_RS20370 or WP_000154043.1) or (WP_001256538.1 or BD07_RS15065).
- 2 Phosphatidylglycerol (ditetradecanoyl, n-C14:0) <-> cardiolipin (tetratetradecanoyl, n-C14:0) + Glycerol in the cytosol. myristoyl-cardiolipin synthase (EC 2.7.8.-), encoded by BD07_RS18400 or BD07_RS15540.
- 2 Phosphatidylglycerol (dihexadecanoyl, n-C16:0) <-> cardiolipin (tetrahexadecanoyl, n-C16:0) + Glycerol in the cytosol. palmitoyl-cardiolipin synthase (EC 2.7.8.-), encoded by BD07_RS18400 or BD07_RS15540.
- 2 Phosphatidylglycerol (dioctadecanoyl, n-C18:0) <-> cardiolipin (tetraoctadecanoyl, n-C18:0) + Glycerol in the cytosol. stearoyl-cardiolipin synthase (EC 2.7.8.-), encoded by BD07_RS18400 or BD07_RS15540.
- 2 Phosphatidylglycerol (12-methyl-tetradecanoyl, anteiso-C15) <-> cardiolipin (12-methyl-tetradecanoyl, anteiso-C15) + Glycerol in the cytosol. anteisopentadecanoyl-cardiolipin synthase (EC 2.7.8.-), encoded by BD07_RS18400 or BD07_RS15540.
- 2 Phosphatidylglycerol (14-methyl-hexadecanoyl, anteiso-C17) <-> cardiolipin (14-methyl-hexadecanoyl, anteiso-C17) + Glycerol in the cytosol. anteisoheptadecanoyl-cardiolipin synthase (EC 2.7.8.-), encoded by BD07_RS15540 or BD07_RS18400.
- 2 Phosphatidylglycerol (12-methyltridecanoyl, iso-C14) <-> cardiolipin (12-methyl-tridecanoyl, iso-C14) + Glycerol in the cytosol. isotetradecanoyl-cardiolipin synthase (EC 2.7.8.-), encoded by BD07_RS18400 or BD07_RS15540.
- 2 Phosphatidylglycerol (13-methyltetradecanoyl, iso-C15) <-> cardiolipin (13-methyl-tetradecanoyl, iso-C15) + Glycerol in the cytosol. isopentadecanoyl-cardiolipin synthase (EC 2.7.8.-), encoded by BD07_RS15540 or BD07_RS18400.
- 2 Phosphatidylglycerol (14-methylpentadecanoyl, iso-C16) <-> cardiolipin (14-methyl-pentadecanoyl, iso-C16) + Glycerol in the cytosol. isohexadecanoyl-cardiolipin synthase (EC 2.7.8.-), encoded by BD07_RS15540 or BD07_RS18400.
- 2 Phosphatidylglycerol (15-methyl-hexadecanoyl, iso-C17) <-> cardiolipin (15-methyl-hexadecanoyl, iso-C17) + Glycerol in the cytosol. isoheptadecanoyl-cardiolipin synthase (EC 2.7.8.-), encoded by BD07_RS18400 or BD07_RS15540.
- Glycerol + NAD+ -> glycerone + H+ + NADH in the cytosol. Glycerol dehydrogenase (EC 1.1.1.6), encoded by (WP_000374012.1 or BD07_RS01350 or BD07_RS19560) or (WP_000374012.1 or BD07_RS19560 or BD07_RS01350).
- ATP + Glycerol -> ADP + Glycerol 3-phosphate + H+ in the cytosol. Glycerol Kinase (EC 2.7.1.30), encoded by BD07_RS01470 or WP_000136788.1.
- Dodecanoyl-ACP (n-C12:0ACP) + Glycerol 3-phosphate -> 1-acyl-sn-glycerol 3-phosphate(2-) + acyl carrier protein in the cytosol. glycerol-3-phosphate acyltransferase (C12:0) (EC 2.3.1.15), encoded by (BD07_RS00875 or WP_001272796.1) or (BD07_RS05845 and BD07_RS16515).
- 1-acyl-sn-glycerol 3-phosphate(2-) + Dodecanoyl-ACP (n-C12:0ACP) -> acyl carrier protein + 1,2-didodecanoyl-sn-glycerol 3-phosphate in the cytosol. 1-tetradecanoyl-sn-glycerol 3-phosphate O-acyltransferase (n-C12:0) (EC 2.3.1.51), encoded by BD07_RS06030 or WP_000965712.1.
- CTP + H+ + 1,2-didodecanoyl-sn-glycerol 3-phosphate -> CDP-1,2-didodecanoylglycerol + Diphosphate in the cytosol. CDP-diacylglycerol synthetase (n-C12:0) (EC 2.7.7.41), encoded by WP_000890958.1 or WP_000922446.1 or BD07_RS0124015 or BD07_RS14635.
- CDP-1,2-didodecanoylglycerol + H2O -> CMP + 2 H+ + 1,2-didodecanoyl-sn-glycerol 3-phosphate in the cytosol. CDP-Diacylglycerol pyrophostatase (n-C12:0) (EC 3.6.1.26), encoded by WP_000708998.1 or BD07_RS01505.
- CDP-1,2-didodecanoylglycerol + Glycerol 3-phosphate -> CMP + H+ + Phosphatidylglycerophosphate (didodecanoyl, n-C12:0) in the cytosol. Phosphatidylglycerol synthase (n-C12:0) (EC 2.7.8.5), encoded by WP_001160187.1 or BD07_RS11970 or BD07_RS14640.
- H2O + Phosphatidylglycerophosphate (didodecanoyl, n-C12:0) -> Phosphatidylglycerol (didodecanoyl, n-C12:0) + phosphate in the cytosol. phosphatidylglycerol phosphate phosphatase (n-C14:0) (EC 3.1.3.27), encoded by (WP_000154043.1 or BD07_RS20370) or (WP_001256538.1 or BD07_RS15065).
- CDP-1,2-didodecanoylglycerol + L-serine -> CMP + H+ + phosphatidylserine (didodecanoyl, n-C12:0) in the cytosol. Phosphatidylserine syntase (n-C12:0) (EC 2.7.8.8), encoded by BD07_RS08010.
- H+ + phosphatidylserine (didodecanoyl, n-C12:0) -> CO2 + phosphatidylethanolamine (didodecanoyl, n-C12:0) in the cytosol. Phosphatidylserine decarboxylase (n-C12:0) (EC 4.1.1.65), encoded by BD07_RS00205.
- 1-acyl-sn-glycerol 3-phosphate(2-) + H2O -> laurate + Glycerol 3-phosphate + H+ in the cytosol. Lysophospholipase L1 (2-acylglycerophosphotidate, n-C12:0) (EC 3.1.1.5), encoded by WP_000487652.1 or BD07_RS01955.
- Glycerol 3-phosphate + Myristoyl-ACP (n-C14:0ACP) -> 1-tetradecanoyl-sn-glycerol 3-phosphate + acyl carrier protein in the cytosol. glycerol-3-phosphate acyltransferase (C14:0) (EC 2.3.1.15), encoded by (WP_001272796.1 or BD07_RS00875) or (BD07_RS16515 and BD07_RS05845).
- 1-tetradecanoyl-sn-glycerol 3-phosphate + Myristoyl-ACP (n-C14:0ACP) -> acyl carrier protein + 1,2-ditetradecanoyl-sn-glycerol 3-phosphate in the cytosol. 1-tetradecanoyl-sn-glycerol 3-phosphate O-acyltransferase (n-C14:0) (EC 2.3.1.51), encoded by WP_000965712.1 or BD07_RS06030.
- 1-tetradecanoyl-sn-glycerol 3-phosphate + H2O -> Glycerol 3-phosphate + H+ + tetradecanoate (n-C14:0) in the cytosol. Lysophospholipase L1 (2-acylglycerophosphotidate, n-C14:0) (EC 3.1.1.5), encoded by BD07_RS01955 or WP_000487652.1.
- Glycerol 3-phosphate + cis-tetradec-7-enoyl-[acyl-carrier protein] (n-C14:1) -> 1-tetradec-7-enoyl-sn-glycerol 3-phosphate + acyl carrier protein in the cytosol. glycerol-3-phosphate acyltransferase (C14:1) (EC 2.3.1.15), encoded by (WP_001272796.1 or BD07_RS00875) or (BD07_RS16515 and BD07_RS05845).
- 1-tetradec-7-enoyl-sn-glycerol 3-phosphate + cis-tetradec-7-enoyl-[acyl-carrier protein] (n-C14:1) -> acyl carrier protein + 1,2-ditetradec-7-enoyl-sn-glycerol 3-phosphate in the cytosol. 1-tetradec-7-enoyl-sn-glycerol 3-phosphate O-acyltransferase (n-C14:1) (EC 2.3.1.51), encoded by BD07_RS06030 or WP_000965712.1.
- CTP + H+ + 1,2-ditetradec-7-enoyl-sn-glycerol 3-phosphate -> CDP-1,2-ditetradec-7-enoylglycerol + Diphosphate in the cytosol. CDP-diacylglycerol synthetase (n-C14:1) (EC 2.7.7.41), encoded by WP_000922446.1 or WP_000890958.1 or BD07_RS14635 or BD07_RS0124015.
- CDP-1,2-ditetradec-7-enoylglycerol + H2O -> CMP + 2 H+ + 1,2-ditetradec-7-enoyl-sn-glycerol 3-phosphate in the cytosol. CDP-Diacylglycerol pyrophostatase (n-C14:1) (EC 3.6.1.26), encoded by WP_000708998.1 or BD07_RS01505.
- CDP-1,2-ditetradec-7-enoylglycerol + Glycerol 3-phosphate -> CMP + H+ + Phosphatidylglycerophosphate (ditetradec-7-enoyl, n-C14:1) in the cytosol. Phosphatidylglycerol synthase (n-C14:1) (EC 2.7.8.5), encoded by BD07_RS11970 or WP_001160187.1 or BD07_RS14640.
- H2O + Phosphatidylglycerophosphate (ditetradec-7-enoyl, n-C14:1) -> Phosphatidylglycerol (ditetradec-7-enoyl, n-C14:1) + phosphate in the cytosol. phosphatidylglycerol phosphate phosphatase (n-C14:1) (EC 3.1.3.27), encoded by (BD07_RS20370 or WP_000154043.1) or (BD07_RS15065 or WP_001256538.1).
- CDP-1,2-ditetradec-7-enoylglycerol + L-serine -> CMP + H+ + phosphatidylserine (ditetradec-7-enoyl, n-C14:1) in the cytosol. Phosphatidylserine syntase (n-C14:1) (EC 2.7.8.8), encoded by BD07_RS08010.
- H+ + phosphatidylserine (ditetradec-7-enoyl, n-C14:1) -> CO2 + phosphatidylethanolamine (ditetradec-7-enoyl, n-C14:1) in the cytosol. Phosphatidylserine decarboxylase (n-C14:1) (EC 4.1.1.65), encoded by BD07_RS00205.
- 1-tetradec-7-enoyl-sn-glycerol 3-phosphate + H2O -> Glycerol 3-phosphate + H+ + tetradecenoate (n-C14:1) in the cytosol. Lysophospholipase L1 (2-acylglycerophosphotidate, n-C14:1) (EC 3.1.1.5), encoded by BD07_RS01955 or WP_000487652.1.
- Glycerol 3-phosphate + Palmitoyl-ACP (n-C16:0ACP) -> 1-hexadecanoyl-sn-glycerol 3-phosphate + acyl carrier protein in the cytosol. glycerol-3-phosphate acyltransferase (C16:0) (EC 2.3.1.15), encoded by (WP_001272796.1 or BD07_RS00875) or (BD07_RS05845 and BD07_RS16515).
- 1-hexadecanoyl-sn-glycerol 3-phosphate + Palmitoyl-CoA (n-C16:0CoA) -> CoA + 1,2-dihexadecanoyl-sn-glycerol 3-phosphate in the cytosol. palmitoyl-1-acylglycerol-3-phosphate O-acyltransferase (EC 2.3.1.51), encoded by WP_000965712.1 or BD07_RS06030.
- CTP + H+ + 1,2-dihexadecanoyl-sn-glycerol 3-phosphate -> CDP-1,2-dihexadecanoylglycerol + Diphosphate in the cytosol. CDP-diacylglycerol synthetase (n-C16:0) (EC 2.7.7.41), encoded by WP_000890958.1 or WP_000922446.1 or BD07_RS0124015 or BD07_RS14635.
- CDP-1,2-dihexadecanoylglycerol + H2O -> CMP + 2 H+ + 1,2-dihexadecanoyl-sn-glycerol 3-phosphate in the cytosol. CDP-Diacylglycerol pyrophostatase (n-C16:0) (EC 3.6.1.26), encoded by BD07_RS01505 or WP_000708998.1.
- CDP-1,2-dihexadecanoylglycerol + Glycerol 3-phosphate -> CMP + H+ + Phosphatidylglycerophosphate (dihexadecanoyl, n-C16:0) in the cytosol. Phosphatidylglycerol synthase (n-C16:0) (EC 2.7.8.5), encoded by BD07_RS14640 or BD07_RS11970 or WP_001160187.1.
- H2O + Phosphatidylglycerophosphate (dihexadecanoyl, n-C16:0) -> Phosphatidylglycerol (dihexadecanoyl, n-C16:0) + phosphate in the cytosol. phosphatidylglycerol phosphate phosphatase (n-C16:0) (EC 3.1.3.27), encoded by (WP_000154043.1 or BD07_RS20370) or (WP_001256538.1 or BD07_RS15065).
- CDP-1,2-dihexadecanoylglycerol + L-serine -> CMP + H+ + phosphatidylserine (dihexadecanoyl, n-C16:0) in the cytosol. Phosphatidylserine syntase (n-C16:0) (EC 2.7.8.8), encoded by BD07_RS08010.
- H+ + phosphatidylserine (dihexadecanoyl, n-C16:0) -> CO2 + phosphatidylethanolamine (dihexadecanoyl, n-C16:0) in the cytosol. Phosphatidylserine decarboxylase (n-C16:0) (EC 4.1.1.65), encoded by BD07_RS00205.
- 1-hexadecanoyl-sn-glycerol 3-phosphate + Palmitoyl-ACP (n-C16:0ACP) -> acyl carrier protein + 1,2-dihexadecanoyl-sn-glycerol 3-phosphate in the cytosol. 1-hexadecanoyl-sn-glycerol 3-phosphate O-acyltransferase (n-C16:0) (EC 2.3.1.51), encoded by BD07_RS06030 or WP_000965712.1.
- 1-hexadecanoyl-sn-glycerol 3-phosphate + H2O -> Glycerol 3-phosphate + H+ + Hexadecanoate (n-C16:0) in the cytosol. Lysophospholipase L1 (2-acylglycerophosphotidate, n-C16:0) (EC 3.1.1.5), encoded by BD07_RS01955 or WP_000487652.1.
- Glycerol 3-phosphate + cis-hexadec-9-enoyl-[acyl-carrier protein] (n-C16:1) -> 1-hexadec-9-enoyl-sn-glycerol 3-phosphate + acyl carrier protein in the cytosol. glycerol-3-phosphate acyltransferase (C16:1) (EC 2.3.1.15), encoded by (BD07_RS00875 or WP_001272796.1) or (BD07_RS05845 and BD07_RS16515).
- 1-hexadec-9-enoyl-sn-glycerol 3-phosphate + cis-hexadec-9-enoyl-[acyl-carrier protein] (n-C16:1) -> acyl carrier protein + 1,2-dihexadec-9-enoyl-sn-glycerol 3-phosphate in the cytosol. 1-hexadec-7-enoyl-sn-glycerol 3-phosphate O-acyltransferase (n-C16:1) (EC 2.3.1.51), encoded by BD07_RS06030 or WP_000965712.1.
- CTP + H+ + 1,2-dihexadec-9-enoyl-sn-glycerol 3-phosphate -> CDP-1,2-dihexadec-9-enoylglycerol + Diphosphate in the cytosol. CDP-diacylglycerol synthetase (n-C16:1) (EC 2.7.7.41), encoded by BD07_RS0124015 or BD07_RS14635 or WP_000922446.1 or WP_000890958.1.
- CDP-1,2-dihexadec-9-enoylglycerol + H2O -> CMP + 2 H+ + 1,2-dihexadec-9-enoyl-sn-glycerol 3-phosphate in the cytosol. CDP-Diacylglycerol pyrophostatase (n-C16:1) (EC 3.6.1.26), encoded by BD07_RS01505 or WP_000708998.1.
- CDP-1,2-dihexadec-9-enoylglycerol + Glycerol 3-phosphate -> CMP + H+ + Phosphatidylglycerophosphate (dihexadec-9-enoyl, n-C16:1) in the cytosol. Phosphatidylglycerol synthase (n-C16:1) (EC 2.7.8.5), encoded by WP_001160187.1 or BD07_RS11970 or BD07_RS14640.
- H2O + Phosphatidylglycerophosphate (dihexadec-9-enoyl, n-C16:1) -> Phosphatidylglycerol (dihexadec-9-enoyl, n-C16:1) + phosphate in the cytosol. phosphatidylglycerol phosphate phosphatase (n-C16:1) (EC 3.1.3.27), encoded by (WP_000154043.1 or BD07_RS20370) or (BD07_RS15065 or WP_001256538.1).
- CDP-1,2-dihexadec-9-enoylglycerol + L-serine -> CMP + H+ + phosphatidylserine (dihexadec-9-enoyl, n-C16:1) in the cytosol. Phosphatidylserine syntase (n-C16:1) (EC 2.7.8.8), encoded by BD07_RS08010.
- H+ + phosphatidylserine (dihexadec-9-enoyl, n-C16:1) -> CO2 + phosphatidylethanolamine (dihexadec-9enoyl, n-C16:1) in the cytosol. Phosphatidylserine decarboxylase (n-C16:1) (EC 4.1.1.65), encoded by BD07_RS00205.
- 1-hexadec-9-enoyl-sn-glycerol 3-phosphate + H2O -> Glycerol 3-phosphate + H+ + Hexadecenoate (n-C16:1) in the cytosol. Lysophospholipase L1 (2-acylglycerophosphotidate, n-C16:1) (EC 3.1.1.5), encoded by WP_000487652.1 or BD07_RS01955.
- Glycerol 3-phosphate + Octadecanoyl-ACP (n-C18:0ACP) -> 1-octadecanoyl-sn-glycerol 3-phosphate + acyl carrier protein in the cytosol. glycerol-3-phosphate acyltransferase (C18:0) (EC 2.3.1.15), encoded by (WP_001272796.1 or BD07_RS00875) or (BD07_RS16515 and BD07_RS05845).
- 1-octadecanoyl-sn-glycerol 3-phosphate + Stearoyl-CoA (n-C18:0CoA) -> CoA + 1,2-dioctadecanoyl-sn-glycerol 3-phosphate in the cytosol. stearoyl-1-acylglycerol-3-phosphate O-acyltransferase (EC 2.3.1.51), encoded by WP_000965712.1 or BD07_RS06030.
- CTP + H+ + 1,2-dioctadecanoyl-sn-glycerol 3-phosphate -> CDP-1,2-dioctadecanoylglycerol + Diphosphate in the cytosol. CDP-diacylglycerol synthetase (n-C18:0) (EC 2.7.7.41), encoded by WP_000890958.1 or WP_000922446.1 or BD07_RS0124015 or BD07_RS14635.
- CDP-1,2-dioctadecanoylglycerol + H2O -> CMP + 2 H+ + 1,2-dioctadecanoyl-sn-glycerol 3-phosphate in the cytosol. CDP-Diacylglycerol pyrophostatase (n-C18:0) (EC 3.6.1.26), encoded by BD07_RS01505 or WP_000708998.1.
- CDP-1,2-dioctadecanoylglycerol + Glycerol 3-phosphate -> CMP + H+ + Phosphatidylglycerophosphate (dioctadecanoyl, n-C18:0) in the cytosol. Phosphatidylglycerol synthase (n-C18:0) (EC 2.7.8.5), encoded by BD07_RS11970 or WP_001160187.1 or BD07_RS14640.
- H2O + Phosphatidylglycerophosphate (dioctadecanoyl, n-C18:0) -> Phosphatidylglycerol (dioctadecanoyl, n-C18:0) + phosphate in the cytosol. phosphatidylglycerol phosphate phosphatase (n-C18:0) (EC 3.1.3.27), encoded by (WP_000154043.1 or BD07_RS20370) or (BD07_RS15065 or WP_001256538.1).
- CDP-1,2-dioctadecanoylglycerol + L-serine -> CMP + H+ + phosphatidylserine (dioctadecanoyl, n-C18:0) in the cytosol. Phosphatidylserine syntase (n-C18:0) (EC 2.7.8.8), encoded by BD07_RS08010.
- H+ + phosphatidylserine (dioctadecanoyl, n-C18:0) -> CO2 + phosphatidylethanolamine (dioctadecanoyl, n-C18:0) in the cytosol. Phosphatidylserine decarboxylase (n-C18:0) (EC 4.1.1.65), encoded by BD07_RS00205.
- 1-octadecanoyl-sn-glycerol 3-phosphate + Octadecanoyl-ACP (n-C18:0ACP) -> acyl carrier protein + 1,2-dioctadecanoyl-sn-glycerol 3-phosphate in the cytosol. 1-octadecanoyl-sn-glycerol 3-phosphate O-acyltransferase (n-C18:0) (EC 2.3.1.51), encoded by BD07_RS06030 or WP_000965712.1.
- 1-octadecanoyl-sn-glycerol 3-phosphate + H2O -> Glycerol 3-phosphate + H+ + octadecanoate (n-C18:0) in the cytosol. Lysophospholipase L1 (2-acylglycerophosphotidate, n-C18:0) (EC 3.1.1.5), encoded by BD07_RS01955 or WP_000487652.1.
- Glycerol 3-phosphate + cis-octadec-11-enoyl-[acyl-carrier protein] (n-C18:1) -> 1-octadec-11-enoyl-sn-glycerol 3-phosphate + acyl carrier protein in the cytosol. glycerol-3-phosphate acyltransferase (C18:1) (EC 2.3.1.15), encoded by (BD07_RS00875 or WP_001272796.1) or (BD07_RS05845 and BD07_RS16515).
- 1-octadec-11-enoyl-sn-glycerol 3-phosphate + cis-octadec-11-enoyl-[acyl-carrier protein] (n-C18:1) -> acyl carrier protein + 1,2-dioctadec-11-enoyl-sn-glycerol 3-phosphate in the cytosol. 1-octadec-7-enoyl-sn-glycerol 3-phosphate O-acyltransferase (n-C18:1) (EC 2.3.1.51), encoded by WP_000965712.1 or BD07_RS06030.
- CTP + H+ + 1,2-dioctadec-11-enoyl-sn-glycerol 3-phosphate -> CDP-1,2-dioctadec-11-enoylglycerol + Diphosphate in the cytosol. CDP-diacylglycerol synthetase (n-C18:1) (EC 2.7.7.41), encoded by WP_000922446.1 or WP_000890958.1 or BD07_RS14635 or BD07_RS0124015.
- CDP-1,2-dioctadec-11-enoylglycerol + H2O -> CMP + 2 H+ + 1,2-dioctadec-11-enoyl-sn-glycerol 3-phosphate in the cytosol. CDP-Diacylglycerol pyrophostatase (n-C18:1) (EC 3.6.1.26), encoded by WP_000708998.1 or BD07_RS01505.
- CDP-1,2-dioctadec-11-enoylglycerol + Glycerol 3-phosphate -> CMP + H+ + Phosphatidylglycerophosphate (dioctadec-11-enoyl, n-C18:1) in the cytosol. Phosphatidylglycerol synthase (n-C18:1) (EC 2.7.8.5), encoded by BD07_RS14640 or WP_001160187.1 or BD07_RS11970.
- H2O + Phosphatidylglycerophosphate (dioctadec-11-enoyl, n-C18:1) -> Phosphatidylglycerol (dioctadec-11-enoyl, n-C18:1) + phosphate in the cytosol. phosphatidylglycerol phosphate phosphatase (n-C18:1) (EC 3.1.3.27), encoded by (BD07_RS20370 or WP_000154043.1) or (BD07_RS15065 or WP_001256538.1).
- CDP-1,2-dioctadec-11-enoylglycerol + L-serine -> CMP + H+ + phosphatidylserine (dioctadec-11-enoyl, n-C18:1) in the cytosol. Phosphatidylserine syntase (n-C18:1) (EC 2.7.8.8), encoded by BD07_RS08010.
- H+ + phosphatidylserine (dioctadec-11-enoyl, n-C18:1) -> CO2 + phosphatidylethanolamine (dioctadec-11-enoyl, n-C18:1) in the cytosol. Phosphatidylserine decarboxylase (n-C18:1) (EC 4.1.1.65), encoded by BD07_RS00205.
- 1-octadec-11-enoyl-sn-glycerol 3-phosphate + H2O -> Glycerol 3-phosphate + H+ + octadecenoate (n-C18:1) in the cytosol. Lysophospholipase L1 (2-acylglycerophosphotidate, n-C18:1) (EC 3.1.1.5), encoded by WP_000487652.1 or BD07_RS01955.
- fa4coa,Anteiso-C15:0 CoA Anteisopentadecanoyl-CoA + Glycerol 3-phosphate + H+ -> 1-anteisopentadecanoyl-sn-glycerol 3-phosphate (12-methyl-tetradecanoyl, anteiso-C15) + CoA in the cytosol. anteisopentadecanoyl-glycerol-3-phosphate O-acyltransferase (EC 2.3.1.15), encoded by (WP_001272796.1 or BD07_RS00875) or (BD07_RS05845 and BD07_RS16515).
- 1-anteisopentadecanoyl-sn-glycerol 3-phosphate (12-methyl-tetradecanoyl, anteiso-C15) + fa4coa,Anteiso-C15:0 CoA Anteisopentadecanoyl-CoA -> CoA + H+ + 1,2-dianteisopentadecanoyl-sn-glycerol 3-phosphate (12-methyl-tetradecanoyl, anteiso-C15) in the cytosol. anteisopentadecanoyl-1-acylglycerol-3-phosphate O-acyltransferase (EC 2.3.1.51), encoded by BD07_RS06030 or WP_000965712.1.
- CTP + H+ + 1,2-dianteisopentadecanoyl-sn-glycerol 3-phosphate (12-methyl-tetradecanoyl, anteiso-C15) -> CDP-1,2-dianteisopentadecanoylglycerol (12-methyl-tetradecanoyl, anteiso-C15) + Diphosphate in the cytosol. anteisopentadecanoyl-phosphatidate cytidylyltransferase (EC 2.7.7.41), encoded by BD07_RS14635 or BD07_RS0124015 or WP_000890958.1 or WP_000922446.1.
- CDP-1,2-dianteisopentadecanoylglycerol (12-methyl-tetradecanoyl, anteiso-C15) + Glycerol 3-phosphate -> CMP + H+ + Phosphatidylglycerophosphate (12-methyl-tetradecanoyl, anteiso-C15) in the cytosol. anteisopentadecanoyl-CDPdiacylglycerolsn-glycerol-3-phosphate 3-phosphatidyltransferase (EC 2.7.8.5), encoded by BD07_RS14640 or BD07_RS11970 or WP_001160187.1.
- H2O + Phosphatidylglycerophosphate (12-methyl-tetradecanoyl, anteiso-C15) -> Phosphatidylglycerol (12-methyl-tetradecanoyl, anteiso-C15) + phosphate in the cytosol. anteisopentadecanoyl-Phosphatidylglycerophosphate phosphohydrolase (EC 3.1.3.27), encoded by (WP_000154043.1 or BD07_RS20370) or (WP_001256538.1 or BD07_RS15065).
- CDP-1,2-dianteisopentadecanoylglycerol (12-methyl-tetradecanoyl, anteiso-C15) + L-serine -> CMP + H+ + Phosphatidylserine (12-methyl-tetradecanoyl, anteiso-C15) in the cytosol. anteisopentadecanoyl-CDPdiacylglycerol-serine O-phosphatidyltransferase (EC 2.7.8.8), encoded by BD07_RS08010.
- H+ + Phosphatidylserine (12-methyl-tetradecanoyl, anteiso-C15) -> CO2 + Phosphatidylethanolamine (12-methyl-tetradecanoyl, anteiso-C15) in the cytosol. anteisopentadecanoyl-phosphatidylserine decarboxylase (EC 4.1.1.65), encoded by BD07_RS00205.
- fa12coa,Anteiso-C17:0 CoA Anteisoheptadecanoyl-CoA + Glycerol 3-phosphate -> 1-anteisoheptadecanoyl-sn-glycerol 3-phosphate (14-methyl-hexadecanoyl, anteiso-C17) + CoA in the cytosol. anteisoheptadecanoyl-glycerol-3-phosphate O-acyltransferase (EC 2.3.1.15), encoded by (WP_001272796.1 or BD07_RS00875) or (BD07_RS05845 and BD07_RS16515).
- 1-anteisoheptadecanoyl-sn-glycerol 3-phosphate (14-methyl-hexadecanoyl, anteiso-C17) + fa12coa,Anteiso-C17:0 CoA Anteisoheptadecanoyl-CoA -> CoA + 1,2-dianteisoheptadecanoyl-sn-glycerol 3-phosphate (14-methyl-hexadecanoyl, anteiso-C17) in the cytosol. anteisoheptadecanoyl-1-acylglycerol-3-phosphate O-acyltransferase (EC 2.3.1.51), encoded by WP_000965712.1 or BD07_RS06030.
- CTP + H+ + 1,2-dianteisoheptadecanoyl-sn-glycerol 3-phosphate (14-methyl-hexadecanoyl, anteiso-C17) -> CDP-1,2-dianteisoheptadecanoylglycerol (14-methyl-hexadecanoyl, anteiso-C17) + Diphosphate in the cytosol. anteisoheptadecanoyl-phosphatidate cytidylyltransferase (EC 2.7.7.41), encoded by BD07_RS14635 or BD07_RS0124015 or WP_000890958.1 or WP_000922446.1.
- CDP-1,2-dianteisoheptadecanoylglycerol (14-methyl-hexadecanoyl, anteiso-C17) + Glycerol 3-phosphate -> CMP + H+ + Phosphatidylglycerophosphate (14-methyl-hexadecanoyl, anteiso-C17) in the cytosol. anteisoheptadecanoyl-CDPdiacylglycerolsn-glycerol-3-phosphate 3-phosphatidyltransferase (EC 2.7.8.5), encoded by BD07_RS14640 or WP_001160187.1 or BD07_RS11970.
- H2O + Phosphatidylglycerophosphate (14-methyl-hexadecanoyl, anteiso-C17) -> Phosphatidylglycerol (14-methyl-hexadecanoyl, anteiso-C17) + phosphate in the cytosol. anteisoheptadecanoyl-Phosphatidylglycerophosphate phosphohydrolase (EC 3.1.3.27), encoded by (BD07_RS20370 or WP_000154043.1) or (BD07_RS15065 or WP_001256538.1).
- CDP-1,2-dianteisoheptadecanoylglycerol (14-methyl-hexadecanoyl, anteiso-C17) + L-serine -> CMP + H+ + Phosphatidylserine (14-methyl-hexadecanoyl, anteiso-C17) in the cytosol. anteisoheptadecanoyl-CDPdiacylglycerol-serine O-phosphatidyltransferase (EC 2.7.8.8), encoded by BD07_RS08010.
- H+ + Phosphatidylserine (14-methyl-hexadecanoyl, anteiso-C17) -> CO2 + Phosphatidylethanolamine (14-methyl-hexadecanoyl, anteiso-C17) in the cytosol. anteisoheptadecanoyl-phosphatidylserine decarboxylase (EC 4.1.1.65), encoded by BD07_RS00205.

Subsystem: Glycerophospholipid metabolism